# Lysine biosynthesis - Haemophilus influenzae Rd KW20 (serotype d)
KEGG pathway hin00300
Organism: Haemophilus influenzae Rd KW20 (serotype d) (Prokaryotes > Bacteria > other Gammaproteobacteria > Haemophilus)
Genes are placed on KEGG's reference pathway by orthology. The organism may not use every step.
Class: Metabolism > Amino acid metabolism

[Lysine biosynthesis, succinyl-DAP pathway, aspartate => lysine (module M00016, partly present)]
Step 1: L-Aspartate => 4-Phospho-L-aspartate. ATP + L-Aspartate <=> ADP + 4-Phospho-L-aspartate (R00480, EC 2.7.2.4). Catalysed by bifunctional aspartokinase / homoserine dehydrogenase 1: HI_0089.
Step 2: 4-Phospho-L-aspartate => L-Aspartate 4-semialdehyde. L-Aspartate 4-semialdehyde + Orthophosphate + NADP+ <=> 4-Phospho-L-aspartate + NADPH + H+ (R02291, EC 1.2.1.11). Catalysed by aspartate-semialdehyde dehydrogenase: HI_0646.
Step 3: L-Aspartate 4-semialdehyde => (2S,4S)-4-Hydroxy-2,3,4,5-tetrahydrodipicolinate. L-Aspartate 4-semialdehyde + Pyruvate <=> (2S,4S)-4-Hydroxy-2,3,4,5-tetrahydrodipicolinate + H2O (R10147, EC 4.3.3.7). Catalysed by 4-hydroxy-tetrahydrodipicolinate synthase: HI_0255.
Step 4: (2S,4S)-4-Hydroxy-2,3,4,5-tetrahydrodipicolinate => 2,3,4,5-Tetrahydrodipicolinate. 2,3,4,5-Tetrahydrodipicolinate + NAD+ + H2O <=> (2S,4S)-4-Hydroxy-2,3,4,5-tetrahydrodipicolinate + NADH + H+ (R04198, EC 1.17.1.8). Catalysed by 4-hydroxy-tetrahydrodipicolinate reductase: HI_1308. Alternatively: 2,3,4,5-Tetrahydrodipicolinate + NADP+ + H2O <=> (2S,4S)-4-Hydroxy-2,3,4,5-tetrahydrodipicolinate + NADPH + H+ (R04199, EC 1.17.1.8). Catalysed by 4-hydroxy-tetrahydrodipicolinate reductase: HI_1308.
Step 5: 2,3,4,5-Tetrahydrodipicolinate => N-Succinyl-2-L-amino-6-oxoheptanedioate. Succinyl-CoA + 2,3,4,5-Tetrahydrodipicolinate + H2O <=> CoA + N-Succinyl-2-L-amino-6-oxoheptanedioate (R04365, EC 2.3.1.117). Catalysed by 2,3,4,5-tetrahydropyridine-2,6-dicarboxylate N-succinyltransferase: HI_1634.
Step 6: N-Succinyl-2-L-amino-6-oxoheptanedioate <=> N-Succinyl-LL-2,6-diaminoheptanedioate. Reaction R04475. No gene is listed for this step.
Step 7: N-Succinyl-LL-2,6-diaminoheptanedioate => LL-2,6-Diaminoheptanedioate. N-Succinyl-LL-2,6-diaminoheptanedioate + H2O <=> Succinate + LL-2,6-Diaminoheptanedioate (R02734, EC 3.5.1.18). Catalysed by succinyl-diaminopimelate desuccinylase: HI_0102.
Step 8: LL-2,6-Diaminoheptanedioate <=> meso-2,6-Diaminoheptanedioate (R02735, EC 5.1.1.7). Catalysed by diaminopimelate epimerase: HI_0750.
Step 9: meso-2,6-Diaminoheptanedioate => L-Lysine. meso-2,6-Diaminoheptanedioate <=> L-Lysine + CO2 (R00451, EC 4.1.1.20). Catalysed by diaminopimelate decarboxylase: HI_0727.

[Further reactions]
meso-2,6-Diaminoheptanedioate => UDP-N-acetylmuramoyl-L-alanyl-gamma-D-glutamyl-meso-2,6-diaminopimelate. ATP + UDP-N-acetylmuramoyl-L-alanyl-D-glutamate + meso-2,6-Diaminoheptanedioate <=> ADP + Orthophosphate + UDP-N-acetylmuramoyl-L-alanyl-gamma-D-glutamyl-meso-2,6-diaminopimelate (R02788, EC 6.3.2.13). Catalysed by UDP-N-acetylmuramoyl-L-alanyl-D-glutamate--2,6-diaminopimelate ligase: HI_1133.
UDP-N-acetylmuramoyl-L-alanyl-gamma-D-glutamyl-meso-2,6-diaminopimelate => UDP-N-acetylmuramoyl-L-alanyl-D-glutamyl-6-carboxy-L-lysyl-D-alanyl-D-alanine. ATP + UDP-N-acetylmuramoyl-L-alanyl-gamma-D-glutamyl-meso-2,6-diaminopimelate + D-Alanyl-D-alanine <=> ADP + Orthophosphate + UDP-N-acetylmuramoyl-L-alanyl-D-glutamyl-6-carboxy-L-lysyl-D-alanyl-D-alanine (R04617, EC 6.3.2.10). Catalysed by UDP-N-acetylmuramoyl-tripeptide--D-alanyl-D-alanine ligase: HI_1134.
L-Homoserine <=> L-Aspartate 4-semialdehyde. L-Homoserine + NAD+ <=> L-Aspartate 4-semialdehyde + NADH + H+ (R01773, EC 1.1.1.3). Catalysed by bifunctional aspartokinase / homoserine dehydrogenase 1: HI_0089.
L-Homoserine <=> L-Aspartate 4-semialdehyde. L-Homoserine + NADP+ <=> L-Aspartate 4-semialdehyde + NADPH + H+ (R01775, EC 1.1.1.3). Catalysed by bifunctional aspartokinase / homoserine dehydrogenase 1: HI_0089.
